Acarbose and validamycin biosynthesis - Microbacterium sp. PAMC22086
KEGG pathway mipp00525
Organism: Microbacterium sp. PAMC22086 (Prokaryotes > Bacteria > Actinomycetota > Microbacterium)
Genes are placed on KEGG's reference pathway by orthology. The organism may not use every step.
Only part of this genome's gene assignments is listed here.
Class: Metabolism > Biosynthesis of other secondary metabolites

## Reactions
* dTDP-glucose => dTDP-4-oxo-6-deoxy-D-glucose. dTDP-glucose <=> dTDP-4-oxo-6-deoxy-D-glucose + H2O (R06513, EC 4.2.1.46). Catalysed by dTDP-glucose 4,6-dehydratase: rfbB (KY497_09380).
